Ubiquinone and other terpenoid-quinone biosynthesis in Enterobacter cloacae subsp cloacae GS1
Subsystem of AGORA2 Enterobacter cloacae subsp cloacae GS1, a genome-scale metabolic model of Enterobacter cloacae subsp cloacae GS1, version 2.01. It holds 24 reactions and 21 genes.

reaction | equation | compartment | EC | gene rule | PMID
2OMMBOX: oxidoreductase | 2-Octaprenyl-3-methyl-6-methoxy-1,4-benzoquinone + NADPH + O2 → H2O + NADP+ + 2-Octaprenyl-3-methyl-5-hydroxy-6-methoxy-1,4-benzoquinone | cytosol | 1.14.13.- | 1177927.3.1609_16.peg | -
DMQMT2: 3-demethylubiquinone-9 3-o-methyltransferase | S-Adenosyl-L-methionine + 2-Octaprenyl-3-methyl-5-hydroxy-6-methoxy-1,4-benzoquinone ⇌ S-Adenosyl-L-homocysteine + Ubiquinone-8 | cytosol | 2.1.1.64 | 1177927.3.2110_11.peg or 1177927.3.2110_11.peg or 1177927.3.4426_11.peg or 1177927.3.4426_11.peg | -
AMMQT8r: S-adenosylmethione:2-demthylmenaquinone methyltransferase (menaquinone 8) | 2-Demethylmenaquinone 8 + S-Adenosyl-L-methionine ⇌ S-Adenosyl-L-homocysteine + H+ + Menaquinone 8 | cytosol | - | 1177927.3.2942.peg | -
AMMQLT8: S-adenosylmethione:2-demthylmenaquinole methyltransferase (menaquinone 8) | 2-Demethylmenaquinol 8 + S-Adenosyl-L-methionine → S-Adenosyl-L-homocysteine + H+ + Menaquinol 8 | cytosol | 2.1.1.163 | - | -
CHRPL: Chorismate pyruvate lyase | chorismate → 4-hydroxybenzoate + Pyruvate | cytosol | 4.1.3.40 | 1177927.3.2687_1.peg | -
HBZOPT: Hydroxybenzoate octaprenyltransferase | 4-hydroxybenzoate + all-trans-Octaprenyl diphosphate → 3-Octaprenyl-4-hydroxybenzoate + Diphosphate | cytosol | 2.5.1.39 | 1177927.3.2686_4.peg | -
OPHBDC: Octaprenyl-hydroxybenzoate decarboxylase | 3-Octaprenyl-4-hydroxybenzoate + H+ → 2-Octaprenylphenol + CO2 | cytosol | 4.1.1.- | 1177927.3.2930_6.peg or 1177927.3.2931_6.peg or 1177927.3.2932_6.peg or 1177927.3.649_6.peg | -
NOPHMO: R04987 | 2-Octaprenylphenol + H+ + NADPH + O2 → 2-Octaprenyl-6-hydroxyphenol + H2O + NADP+ | cytosol | 1.14.13.- | 1177927.3.2531.peg | -
OHPHM: 2-octaprenyl-6-hydroxyphenol methylase | 2-Octaprenyl-6-hydroxyphenol + S-Adenosyl-L-methionine → 2-Octaprenyl-6-methoxyphenol + S-Adenosyl-L-homocysteine + H+ | cytosol | 2.1.1.222, 2.1.1.64 | 1177927.3.2110_11.peg or 1177927.3.2110_11.peg or 1177927.3.4426_11.peg or 1177927.3.4426_11.peg | -
2OMPHH: 2-octaprenyl-6-methoxyphenol hydroxylase | 2-Octaprenyl-6-methoxyphenol + O2 → 2-Octaprenyl-6-methoxy-1,4-benzoquinone + H2O | cytosol | 1.14.13.- | 1177927.3.2530.peg | -
OMPHHX3: 2-octaprenyl-6-methoxyphenol hydroxylase (anaerobic) | 2-Octaprenyl-6-methoxyphenol + 2 ATP + 3 H2O + NAD+ → 2-Octaprenyl-6-methoxy-1,4-benzoquinol + 2 ADP + 3 H+ + NADH + 2 phosphate | cytosol | 1.14.13.- | - | -
OMBZLM: 2-Octaprenyl-6-methoxy-benzoquinol methylase | 2-Octaprenyl-6-methoxy-1,4-benzoquinol + S-Adenosyl-L-methionine → 2-Octaprenyl-3-methyl-6-methoxy- 1,4-benzoquinol + S-Adenosyl-L-homocysteine + H+ | cytosol | 2.1.1.201 | - | -
OMMBLHX3: 2-Octaprenyl-3-methyl-6-methoxy-1,4-benzoquinol hydroxylase (anaerobic) | 2-Octaprenyl-3-methyl-6-methoxy- 1,4-benzoquinol + 2 ATP + 3 H2O + NAD+ → 2-Octaprenyl-3-methyl-5-hydroxy-6-methoxy-1,4-benzoquinol + 2 ADP + 3 H+ + NADH + 2 phosphate | cytosol | 1.14.13.- | - | -
DMQMT: 3-Dimethylubiquinonol 3-methyltransferase | 2-Octaprenyl-3-methyl-5-hydroxy-6-methoxy-1,4-benzoquinol + S-Adenosyl-L-methionine → S-Adenosyl-L-homocysteine + H+ + Ubiquinol-8 | cytosol | 2.1.1.64 | - | -
OPHHX3: 2-Octaprenylphenol hydroxylase (anaerobic) | 2-Octaprenylphenol + 2 ATP + 3 H2O + NAD+ → 2-Octaprenyl-6-hydroxyphenol + 2 ADP + 3 H+ + NADH + 2 phosphate | cytosol | - | - | -
ICHORS: isochorismate synthase | chorismate ⇌ Isochorismate | cytosol | 5.4.99.6 | 1177927.3.2131.peg | -
SEPHCHS: 2-succinyl-5-enolpyruvyl-6-hydroxy-3-cyclohexene-1-carboxylic-acid synthase | 2-Oxoglutarate + H+ + Isochorismate → 2-Succinyl-5-enolpyruvyl-6-hydroxy-3-cyclohexene-1-carboxylate + CO2 | cytosol | 2.2.1.9 | 1177927.3.2130.peg | -
SHCHCS3: 2-succinyl-6-hydroxy-2,4-cyclohexadiene-1-carboxylate synthase | 2-Succinyl-5-enolpyruvyl-6-hydroxy-3-cyclohexene-1-carboxylate → 2-Succinyl-6-hydroxy-2,4-cyclohexadiene-1-carboxylate + Pyruvate | cytosol | 4.2.99.20 | 1177927.3.2129.peg | -
SUCBZS: O-succinylbenzoate-CoA synthase | 2-Succinyl-6-hydroxy-2,4-cyclohexadiene-1-carboxylate → H2O + o-Succinylbenzoate | cytosol | 4.2.1.- | 1177927.3.2127.peg | -
SUCBZL: o-succinylbenzoate-CoA ligase | ATP + CoA + o-Succinylbenzoate → AMP + Diphosphate + O-Succinylbenzoyl-CoA | cytosol | 6.2.1.26 | 1177927.3.2126.peg | -
DHNAS: 1,4-dihydroxy-2-naphthoyl-CoA synthase | H+ + O-Succinylbenzoyl-CoA → 1,4-Dihydroxy-2-naphthoyl-CoA + H2O | cytosol | - | PGS1_10814 | -
NCOAH: 1,4-dihydroxy-2-naphthoyl-CoA hydrolase | 1,4-Dihydroxy-2-naphthoyl-CoA + H2O → CoA + 1,4-Dihydroxy-2-naphthoate + H+ | cytosol | - | 1177927.3.973.peg | -
DHNAOT: 1,4-dihydroxy-2-naphthoate octaprenyltransferase | 1,4-Dihydroxy-2-naphthoate + all-trans-Octaprenyl diphosphate → 2-Demethylmenaquinone 8 + CO2 + H+ + Diphosphate | cytosol | - | 1177927.3.3682.peg | -
NPHS: naphthoate synthase | O-Succinylbenzoyl-CoA → CoA + 1,4-Dihydroxy-2-naphthoate | cytosol | 4.1.3.36 | 1177927.3.2128.peg | -

Genes: 1177927.3.1609_16.peg, 1177927.3.2530.peg, 1177927.3.2942.peg, 1177927.3.2687_1.peg, 1177927.3.3682.peg, PGS1_10814, 1177927.3.2110_11.peg, 1177927.3.4426_11.peg, 1177927.3.2686_4.peg, 1177927.3.2131.peg, 1177927.3.973.peg, 1177927.3.2531.peg, 1177927.3.2128.peg, 1177927.3.2930_6.peg, 1177927.3.2931_6.peg, 1177927.3.2932_6.peg, 1177927.3.649_6.peg, 1177927.3.2130.peg, 1177927.3.2129.peg, 1177927.3.2126.peg, 1177927.3.2127.peg